One subsystem of KBase model GCF_000012825.1, a genome-scale metabolic model of Phocaeicola vulgatus ATCC 8482: 16 reactions and 25 genes.
The model file names no subsystems; reactions are grouped by the subsystem or pathway that their identifiers have in BiGG, VMH, KEGG or MetaCyc, so a group may be only a fragment of its pathway.

1. Cob(1)alamin transport via ABC system, EC 3.6.3.33
   H2O [cytosol] + ATP [cytosol] + Cbl [extracellular space] -> ADP [cytosol] + Phosphate [cytosol] + H+ [cytosol] + Cbl [cytosol]
   Genes: BVU_RS10395 and BVU_RS10400 and BVU_RS15515 and BVU_RS10415 and BVU_RS15585 and BVU_RS15525 and BVU_RS15520 and BVU_RS10405

2. Na+/glutamate symport
   L-Glutamate [extracellular space] + Na+ [extracellular space] <-> L-Glutamate [cytosol] + Na+ [cytosol]
   Genes: BVU_RS12675

3. L-arabinose transport via proton symport
   H+ [extracellular space] + L-Arabinose [extracellular space] <-> H+ [cytosol] + L-Arabinose [cytosol]
   Genes: BVU_RS03810

4. Xanthosine transport via proton symport
   H+ [extracellular space] + Xanthosine [extracellular space] <-> H+ [cytosol] + Xanthosine [cytosol]
   Genes: BVU_RS18120

5. Galactitol transport via PEP:Pyr PTS
   Phosphoenolpyruvate [cytosol] + Dulcose [extracellular space] <-> Pyruvate [cytosol] + Galactitol 1-phosphate [cytosol]
   Genes: BVU_RS09115

6. spermidine transport via ABC system, EC 3.6.3.31
   H2O [cytosol] + ATP [cytosol] + Spermidine [extracellular space] -> ADP [cytosol] + Phosphate [cytosol] + H+ [cytosol] + Spermidine [cytosol]
   Genes: BVU_RS17840 and BVU_RS17850 and BVU_RS17855 and BVU_RS17845

7. D-xylose transport in via proton symport
   H+ [extracellular space] + Xylose [extracellular space] <-> H+ [cytosol] + Xylose [cytosol]
   Genes: BVU_RS03810 or xylE

8. putrescine transport via ABC system, EC 3.6.3.31
   H2O [cytosol] + ATP [cytosol] + Putrescine [extracellular space] -> ADP [cytosol] + Phosphate [cytosol] + H+ [cytosol] + Putrescine [cytosol]
   Genes: BVU_RS17840 and BVU_RS17850 and BVU_RS17855 and BVU_RS17845

9. D-glucuronate transport via proton symport, reversible, EC 2.A.1.14.-
   H+ [extracellular space] + Glucuronate [extracellular space] <-> H+ [cytosol] + Glucuronate [cytosol]
   Genes: BVU_RS09105

10. D-galacturonate transport via proton symport, reversible, EC 2.A.1.14.-
   H+ [extracellular space] + D-Galacturonate [extracellular space] <-> H+ [cytosol] + D-Galacturonate [cytosol]
   Genes: BVU_RS09105

11. D-galactose transport in via proton symport
   H+ [extracellular space] + Galactose [extracellular space] <-> H+ [cytosol] + Galactose [cytosol]
   Genes: BVU_RS03810 or BVU_RS13120

12. Glycine betaine transport via ABC system, EC 3.A.1.12.-
   H2O [cytosol] + ATP [cytosol] + BET [extracellular space] -> ADP [cytosol] + Phosphate [cytosol] + H+ [cytosol] + BET [cytosol]
   Genes: (BVU_RS16450 and BVU_RS16445) or BVU_RS16455 or BVU_RS16445

13. nonpolar-amino-acid-transporting ATPase, EC 3.6.3.22
   H2O [cytosol] + ATP [cytosol] + L-Proline [extracellular space] -> ADP [cytosol] + Phosphate [cytosol] + H+ [cytosol] + L-Proline [cytosol]
   Genes: BVU_RS16455

14. manganese transport in via proton symport, EC 2.A.55.-.-
   Mn2+ [extracellular space] + H+ [extracellular space] -> Mn2+ [cytosol] + H+ [cytosol]
   Genes: BVU_RS13800

15. Crotono-betaine ABC transport
   H2O [cytosol] + ATP [cytosol] + crotonobetaine [extracellular space] -> ADP [cytosol] + Phosphate [cytosol] + H+ [cytosol] + crotonobetaine [cytosol]
   Genes: BVU_RS16450 and BVU_RS16445

16. L-rhamnose transport via proton symport
   H+ [extracellular space] + L-Rhamnose [extracellular space] <-> H+ [cytosol] + L-Rhamnose [cytosol]
   Genes: BVU_RS01815 and rhaT

Subsystem: Transport, Inner Membrane